One subsystem of output_orthofinder_from_IAI1 (PaulineGHG/aucomana), a genome-scale metabolic model of an organism or community that the file does not name: 9 reactions and 17 genes.

- (S)-malate <=> H2O + fumarate in the cytosol. fumarate hydratase (fumarase C),aerobic Class II, encoded by (EcHS_A1687) or (EcHS_A4363) or (EcHS_A1686).
- an electron-transfer quinone + succinate <=> an electron-transfer quinol + fumarate in the cytosol. fumarate reductase (anaerobic), encoded by (EcHS_A4397) or (EcHS_A4398) or (EcHS_A0772) or (EcHS_A0771).
- (S)-malate + NAD+ <=> oxaloacetate + NADH + H+ in the cytosol. malate dehydrogenase, NAD(P)-binding, encoded by (EcHS_A3425) or (EcHS_A1564).
- acetyl-CoA + H2O + oxaloacetate => citrate + coenzyme A + H+ in the cytosol. 2-methylcitrate synthase, encoded by (EcHS_A0398) or (EcHS_A0768).
- citrate <=> cis-aconitate + H2O in the cytosol. aconitate hydratase 1, encoded by (EcHS_A1387) or (EcHS_A0122).
- cis-aconitate + H2O <=> D-threo-isocitrate in the cytosol. cis-aconitate hydratase, encoded by (EcHS_A1387) or (EcHS_A0122).
- D-threo-isocitrate + NADP+ <=> 2-oxoglutarate + CO2 + NADPH in the cytosol. isocitrate dehydrogenase, specific for NADP+; e14 prophage, encoded by EcHS_A1256.
- (R)-methylmalonyl-CoA <=> succinyl-CoA in the cytosol. methylmalonyl-CoA mutase, encoded by EcHS_A3075.
- succinate + coenzyme A + ATP <=> succinyl-CoA + ADP + phosphate in the cytosol. succinyl-CoA synthetase, encoded by (EcHS_A0776) or (EcHS_A0775).

Genes: EcHS_A1387, EcHS_A0122, EcHS_A0398, EcHS_A0768, EcHS_A1687, EcHS_A4363, EcHS_A1686, EcHS_A1256, EcHS_A3425, EcHS_A1564, EcHS_A3075, EcHS_A4397, EcHS_A4398, EcHS_A0772, EcHS_A0771, EcHS_A0776, EcHS_A0775

Subsystem: methylaspartate cycle